Organism: Homo sapiens
Category: Metabolic

## Description
A triglyceride (TG, triacylglycerol, TAG, or triacylglyceride) is an ester derived from glycerol and three fatty acids. Triglycerides are the main constituents of body fat in humans and other animals, as well as vegetable fat. They are also present in the blood to enable the bidirectional transference of adipose fat and blood glucose from the liver, and are a major component of human skin oils. (Wikipedia) De novo biosynthesis of triglycerides is also known as the phosphatidic acid pathway, and it is mainly associated with the liver and adipose tissue. All membrane-localized enzymes are coloured dark green in the image. First, dihydroxyacetone phosphate (or glycerone phosphate) from glycolysis is used by the cytosolic enzyme glycerol-3-phosphate dehydrogenase [NAD(+)] to synthesize sn-glycerol 3-phosphate. Second, the mitochondrial outer membrane enzyme glycerol-3-phosphate acyltransferase esterifies an acyl-group to the sn-1 position of sn-glycerol 3-phosphate to form 1-acyl-sn-glycerol 3-phosphate (lysophosphatidic acid or LPA). The next three steps are localized to the endoplasmic reticulum membrane. The enzyme 1-acyl-sn-glycerol-3-phosphate acyltransferase converts LPA into phosphatidic acid (1,2-diacyl-sn-glycerol 3-phosphate) by esterifying an acyl-group to the sn-2 position of the glycerol backbone. Next, magnesium-dependent phosphatidate phosphatase catalyzes the conversion of phosphatidic acid into diacylglycerol. Last, the enzyme diacylglycerol O-acyltransferase synthesizes triacylglycerol from diacylglycerol and a fatty acyl-CoA.

## Steps
1. NADH + Dihydroxyacetone phosphate + Hydrogen Ion => NAD + Glycerol 3-phosphate; enzyme: Glycerol-3-phosphate dehydrogenase [NAD(+)], cytoplasmic (GPD1)
2. Anteisopentacosanoyl-CoA + Glycerol 3-phosphate => Coenzyme A + LPA(a-25:0/0:0); enzyme: Glycerol-3-phosphate acyltransferase 1, mitochondrial (GPAM)
3. LPA(a-25:0/0:0) + Isoeicosanoyl-CoA => Coenzyme A + PA(a-25:0/i-20:0); enzyme: 1-acyl-sn-glycerol-3-phosphate acyltransferase alpha (AGPAT1)
4. PA(a-25:0/i-20:0) + Water => DG(a-25:0/i-20:0/0:0) + Phosphate; enzyme: Phosphatidate phosphatase LPIN1 (LPIN1)
5. DG(a-25:0/i-20:0/0:0) + Heneicosanoyl-CoA => Coenzyme A + TG(a-25:0/i-20:0/21:0); enzyme: Diacylglycerol O-acyltransferase 1 (DGAT1)

## Linked pathways
Glycolysis via Dihydroxyacetone phosphate

## Proteins
Glycerol-3-phosphate acyltransferase 1, mitochondrial (GPAM, Q9HCL2); Glycerol-3-phosphate dehydrogenase [NAD(+)], cytoplasmic (GPD1, P21695); 1-acyl-sn-glycerol-3-phosphate acyltransferase alpha (AGPAT1, Q99943); Diacylglycerol O-acyltransferase 1 (DGAT1, O75907); Phosphatidate phosphatase LPIN1 (LPIN1, Q14693)

## Metabolites
Anteisopentacosanoyl-CoA; Coenzyme A; DG(a-25:0/i-20:0/0:0); Dihydroxyacetone phosphate; Glycerol 3-phosphate; Heneicosanoyl-CoA; Hydrogen Ion; Isoeicosanoyl-CoA; LPA(a-25:0/0:0); NAD; NADH; PA(a-25:0/i-20:0); Phosphate; TG(a-25:0/i-20:0/21:0); Water

## References
PMID 18238778, PMID 21873652, PMID 16214399, PMID 8944226, PMID 24549054, PMID 7772607, PMID 14702039, PMID 17974005

Pathway: De Novo Triacylglycerol Biosynthesis TG(a-25:0/i-20:0/21:0) (SMP0039500, PW040404)